Path2Models BMID000000141664: Atrazine degradation
Organism: Ruminococcus albus (strain ATCC 27210 / DSM 20455 / JCM 14654 / NCDO 2250 / 7)
1 reaction and 1 gene.
The model assigns no subsystems; reactions are grouped by the KEGG pathway of their KEGG reaction, so a group may be only a fragment of its pathway. Arrows are two-way because the pipeline did not curate directions.

reaction | equation | compartment | EC | gene rule | PMID
Urea amidohydrolase | 2 H(+) + urea + H2O <=> CO(2) + 2 NH4(+) | intracellular | 3.5.1.5 | Rumal_1003 | -